# Cardiolipin Biosynthesis CL(a-13:0/i-12:0/a-25:0/i-12:0)[rac] (SMP0375577)

Organism: Homo sapiens
Category: Metabolite Pathway / Metabolic

## Summary
Cardiolipin (CL) is an important component of the inner mitochondrial membrane where it constitutes about 20% of the total lipid composition. It is essential for the optimal function of numerous enzymes that are involved in mitochondrial energy metabolism (Wikipedia). Cardiolipin biosynthesis occurs mainly in the mitochondria, but there also exists an alternative synthesis route for CDP-diacylglycerol that takes place in the endoplasmic reticulum. This second route may supplement this pathway. All membrane-localized enzymes are coloured dark green in the image. First, dihydroxyacetone phosphate (or glycerone phosphate) from glycolysis is used by the cytosolic enzyme glycerol-3-phosphate dehydrogenase [NAD(+)] to synthesize sn-glycerol 3-phosphate. Second, the mitochondrial outer membrane enzyme glycerol-3-phosphate acyltransferase esterifies an acyl-group to the sn-1 position of sn-glycerol 3-phosphate to form 1-acyl-sn-glycerol 3-phosphate (lysophosphatidic acid or LPA). Third, the enzyme 1-acyl-sn-glycerol-3-phosphate acyltransferase converts LPA into phosphatidic acid (PA or 1,2-diacyl-sn-glycerol 3-phosphate) by esterifying an acyl-group to the sn-2 position of the glycerol backbone. PA is then transferred to the inner mitochondrial membrane to continue cardiolipin synthesis. Fourth, magnesium-dependent phosphatidate cytidylyltransferase catalyzes the conversion of PA into CDP-diacylglycerol. Fifth, CDP-diacylglycerol--glycerol-3-phosphate 3-phosphatidyltransferase synthesizes phosphatidylglycerophosphate (PGP). Sixth, phosphatidylglycerophosphatase and protein-tyrosine phosphatase dephosphorylates PGP to form phosphatidylglycerol (PG). Last, cardiolipin synthase catalyzes the synthesis of cardiolipin by transferring a phosphatidyl group from a second CDP-diacylglycerol to PG. It requires a divalent metal cation cofactor.

## Reactions among these elements
1. Dihydroxyacetone phosphate + NADH => Glycerol 3-phosphate + NAD; catalyst: Glycerol-3-phosphate dehydrogenase [NAD(+)], cytoplasmic (GPD1)
2. Anteisotridecanoyl-CoA + Glycerol 3-phosphate => Coenzyme A + LysoPA(a-13:0/0:0); catalyst: Glycerol-3-phosphate acyltransferase (GPAM)
3. LysoPA(a-13:0/0:0) + Isododecanoyl-CoA => PA(a-13:0/i-12:0) + Coenzyme A; catalyst: 1-Acyl-sn-glycerol-3-phosphate acyltransferase epsilon (AGPAT5)
4. Cytidine triphosphate + PA(a-13:0/i-12:0) => Pyrophosphate + CDP-DG(a-13:0/i-12:0); catalyst: Phosphatidate cytidylyltransferase 2 (CDS2)
5. CDP-DG(a-13:0/i-12:0) + Glycerol 3-phosphate => PGP(a-13:0/i-12:0) + Cytidine monophosphate; catalyst: CDP-diacylglycerol--glycerol-3-phosphate 3-phosphatidyltransferase, mitochondrial (PGS1)

## Proteins
Glycerol-3-phosphate dehydrogenase [NAD(+)], cytoplasmic (GPD1, P21695); 1-Acyl-sn-glycerol-3-phosphate acyltransferase epsilon (AGPAT5, Q9NUQ2); Phosphatidate cytidylyltransferase 2 (CDS2, O95674); CDP-diacylglycerol--glycerol-3-phosphate 3-phosphatidyltransferase, mitochondrial (PGS1, Q32NB8); Phosphatidylglycerophosphatase and protein-tyrosine phosphatase 1 (PTPMT1, Q8WUK0); Cardiolipin synthase (CRLS1, Q9UJA2); Glycerol-3-phosphate acyltransferase

## Genes in the diagram
GPAM

## Metabolites
Anteisotridecanoyl-CoA; CDP-DG(a-13:0/i-12:0); CDP-DG(a-25:0/i-12:0); Coenzyme A; Cytidine monophosphate; Cytidine triphosphate; Dihydroxyacetone phosphate; Glycerol 3-phosphate; Hydrogen Ion; Isododecanoyl-CoA; LysoPA(a-13:0/0:0); NAD; NADH; PA(a-13:0/i-12:0); PG(16:0/16:0); PGP(a-13:0/i-12:0); Phosphate; Pyrophosphate; Water

## References
PMID 16678169, PMID 21173190, PMID 22409430, PMID 18238778, PMID 16460752, PMID 24549054, PMID 7772607, PMID 14702039, PMID 17974005